One subsystem of iSF1195 (SBRG/bigg_models), a genome-scale metabolic model of an organism or community that the file does not name: 25 reactions and 29 genes.

- trans-Aconitate ⇌ cis-Aconitate in the cytosol. Aconitate isomerase (spontaneous) (EC 5.3.3.7), spontaneous (no gene).
- trans-Aconitate + S-Adenosyl-L-methionine → E-3-carboxy-2-pentenedioate 6-methyl ester + S-Adenosyl-L-homocysteine in the cytosol. Trans-aconitate methyltransferase (EC 2.1.1.144), encoded by SF1576.
- phosphatidylethanolamine (dihexadecanoyl, n-C16:0) + applipoprotein → 2-Acyl-sn-glycero-3-phosphoethanolamine (n-C16:0) + lipoprotein in the periplasm. Apolipoprotein N-acyltransferase (phosphatidylethanolamine, periplasm), encoded by SF0625 and SF1706.
- applipoprotein + Phosphatidylglycerol (dihexadecanoyl, n-C16:0) → 2-Acyl-sn-glycero-3-phosphoglycerol (n-C16:0) + lipoprotein in the periplasm. Apolipoprotein N-acyltransferase (phosphatidylglycerol, periplasm), encoded by SF0625 and SF1706.
- H2O + ATP → Phosphate + ADP + H+ in the cytosol. ATP maintenance requirement (EC 3.6.1.15, 3.6.1.3, 3.6.1.5), no gene assigned.
- 2 Hydrogen peroxide → 2 H2O + O2 in the cytosol. Catalase (EC 1.11.1.21, 1.11.1.6), encoded by SF1496 or SF4020. Closed in the default model.
- CO2 + Ammonium + ATP ⇌ ADP + 2 H+ + Carbamoyl phosphate in the cytosol. Carbamate kinase (EC 2.7.2.2), encoded by SF0452.
- Thiosulfate + Hydrogen cyanide → Thiocyanate + Sulfite + H+ in the cytosol. Cyanide sulfurtransferase (EC 2.8.1.1), encoded by SF3447.
- periplasmic protein disulfide isomerase I (reduced) [periplasm] + Ubiquinone-8 [cytosol] → periplasmic protein disulfide isomerase I (oxidized) [periplasm] + Ubiquinol-8 [cytosol]. DsbA protein reoxidation reaction (aerobic), encoded by SF3931 and SF1174.
- periplasmic protein disulfide isomerase I (reduced) [periplasm] + Menaquinone 8 [cytosol] → Menaquinol 8 [cytosol] + periplasmic protein disulfide isomerase I (oxidized) [periplasm]. DsbA protein reoxidation reaction (anaerobic), encoded by SF3931 and SF1174.
- 2 Reduced glutathione + protein disulfide isomerase II (oxidized) → protein disulfide isomerase II (reduced) + Oxidized glutathione in the periplasm. DsbC:glutathione thiotransferase, encoded by SF2879.
- fused thiol:disulfide interchange protein (oxidized) + Reduced thioredoxin → fused thiol:disulfide interchange protein (reduced) + Oxidized thioredoxin in the cytosol. DsbD reductase, encoded by (SF4290 and SF2644) or (SF4290 and SF3854).
- 2 Reduced glutathione + periplasmic disulfide isomerase/thiol-disulphide oxidase (oxidized) → periplasmic disulfide isomerase/thiol-disulphide oxidase (reduced) + Oxidized glutathione in the periplasm. DsbG:glutathione thiotransferase, encoded by SF0523.
- NADPH + 2 flavodoxin semi oxidized → 2 Flavodoxin reduced + NADP+ + H+ in the cytosol. Flavodoxin reductase (NADPH), encoded by (SF0609 and SF4002) or (SF2881 and SF4002).
- 2 Reduced glutathione + glutaredoxin (oxidized) → glutaredoxin (reduced) + Oxidized glutathione in the cytosol. Glutaredoxin reductase (EC 1.8.4.2), encoded by SF1070 or SF3649 or SF1682 or SF0802.
- 2 Reduced glutathione + Hydrogen peroxide → 2 H2O + Oxidized glutathione in the cytosol. Glutathione peridoxase (EC 1.11.1.9), encoded by SF1521.
- CO2 + H2O ⇌ Bicarbonate + H+ in the cytosol. HCO3 equilibration reaction (EC 4.2.1.1), encoded by SF0123.
- Phosphate + Oxalureate → Oxamate + Carbamoyl phosphate in the cytosol. Oxamate transcarbamoylase (EC 2.1.3.5), no gene assigned.
- H2O + Phosphonate → Phosphate + H2 in the periplasm. Phosphonate hydrogenase (periplasm), encoded by SF0230.
- Selenide + ATP + H2O → AMP + Phosphate + Selenophosphate in the cytosol. Selenophosphate synthase (EC 2.7.9.3), encoded by SF1459.
- 2 H+ + 2 Superoxide anion → O2 + Hydrogen peroxide in the cytosol. Superoxide dismutase (EC 1.15.1.1), encoded by SF3985 or SF1684. Closed in the default model.
- 2 Superoxide anion + 2 H+ → O2 + Hydrogen peroxide in the periplasm. Superoxide dismutase (EC 1.15.1.1), encoded by SF1673. Closed in the default model.
- Reduced thioredoxin + Hydrogen peroxide → Oxidized thioredoxin + 2 H2O in the cytosol. Hydrogen peroxide reductase (thioredoxin) (EC 1.11.1.15, 1.11.1.16), encoded by (SF2523 and SF3854) or (SF2523 and SF2644) or SF1521.
- 2 H2O + O2 + Urate → CO2 + Allantoin + Hydrogen peroxide in the cytosol. Uricase (EC 1.7.3.3), no gene assigned.
- NADPH + H+ + flavodoxin-oxidized → NADP+ + flavodoxin-reduced in the cytosol. Flavodoxin reductase (NADPH) (EC 1.19.1.1, 1.19.1.), encoded by (SF0609 and SF4002) or (SF2881 and SF4002).

Subsystem: Unassigned